Pathway: Cobalamin transport and metabolism - Myroides sp. ZB35
KEGG pathway myz04980
Organism: Myroides sp. ZB35 (Prokaryotes > Bacteria > Bacteroidota > Myroides)
The steps and any description are KEGG's general ones. This genome's genes are matched to them by orthology.
Only part of this genome's gene assignments is listed here.
Class: Organismal Systems > Digestive system

Interactions and regulation (reference wiring, genes placed by orthology):
BK054_09350 [MMAB] activates Cob(II)alamin by binding.
Cobamide coenzyme activates BK054_09155 [MUT]/BK054_09160 [MUT].

Genes:
BK054_06850: methionine synthase [K00548; EC 2.1.1.13]
BK054_09350: ATP:cob(I)alamin adenosyltransferase [K00798; EC 2.5.1.17]
BK054_09155: methylmalonyl-CoA mutase [K01847; EC 5.4.99.2]
BK054_09160: methylmalonyl-CoA mutase [K01847; EC 5.4.99.2]
